One subsystem of AGORA2 Helicobacter pylori UM054, a genome-scale metabolic model of Helicobacter pylori UM054, version 2.01: 8 reactions and 11 genes.
Reactions are grouped by the subsystem they have in other AGORA2 strains.

1. Phosphoacetylglucosamine Mutase, EC 5.4.2.3
   N-acetyl-D-glucosamine 6-phosphate(2-) <-> N-Acetyl-D-glucosamine 1-phosphate  (cytoplasm)
   Genes: WP_024115033.1 or H265_RS0106930

2. UDP-N-Acetylglucosamine Diphosphorylase, EC 2.7.7.23
   N-Acetyl-D-glucosamine 1-phosphate + proton + UTP -> Diphosphate + UDP-N-acetyl-alpha-D-glucosamine(2-)  (cytoplasm)
   Genes: 1287062.3.1418_5_4.peg

3. UDP-N-Acetylglucosamine 4-Epimerase, EC 5.1.3.7
   UDP-N-acetyl-alpha-D-glucosamine(2-) <-> UDP-N-acetyl-D-galactosamine(2-)  (cytoplasm)
   Genes: H265_RS0103870 or WP_024114619.1

4. UDP-N-acetylglucosamine acyltransferase, EC 2.3.1.129
   (R)-3-Hydroxytetradecanoyl-[acyl-carrier protein] + UDP-N-acetyl-alpha-D-glucosamine(2-) <-> acyl carrier protein + UDP-3-O-(3-hydroxytetradecanoyl)-N-acetylglucosamine  (cytoplasm)
   Genes: H265_RS0100280 or WP_000034120.1

5. UDP-N-acetylglucosamine 1-carboxyvinyltransferase (EC 2.5.1.7)
   Phosphoenolpyruvate + UDP-N-acetyl-alpha-D-glucosamine(2-) <-> hydrogenphosphate + UDP-N-acetyl-3-O-(1-carboxyvinyl)-D-glucosamine  (cytoplasm)
   Genes: WP_024114483.1 or H265_RS0102830

6. CMP Sialic Acid Synthase, EC 2.7.7.43
   N-acetylneuraminate + CTP -> CMP-N-acetyl-beta-neuraminate(2-) + Diphosphate  (cytoplasm)
   Genes: H265_RS0104295

7. UDPglucosamine 4-epimerase
   UDP-glucosamine <-> UDP-galactosamine  (cytoplasm)
   Genes: H265_RS0103870 or WP_024114619.1

8. Glutamine-Fructose-6-Phosphate Transaminase, EC 2.6.1.16
   D-Fructose 6-phosphate + L-glutamine -> D-Glucosamine 6-phosphate + L-glutamate  (cytoplasm)
   Genes: 1287062.3.227.peg

Subsystem: Aminosugar metabolism